Fluorobenzoate degradation in an organism or community that the file does not name
Subsystem of iATCC19606 (hzauzqy/Exogenous-Nutrients), a genome-scale metabolic model of an organism or community that the file does not name. It holds 13 reactions and 7 genes.

1. 2-fluorobenzoate,NADH:oxygen oxidoreductase (1,2-hydroxylating), EC 1.14.12.10
   NADH + Oxygen + H+ + 2-Fluorobenzoate <-> NAD+ + 2-Fluorocyclohexadiene-cis,cis-1,2-diol-1-carboxylate  (cytoplasm)
   Genes: COBRAProtein672 [PROKKA_03467] and COBRAProtein673 [PROKKA_03468] and COBRAProtein674 [PROKKA_03469]

2. 2-fluorobenzoate,NADH:oxygen oxidoreductase (1,2-hydroxylating), EC 1.14.12.10
   NADH + Oxygen + H+ + 2-Fluorobenzoate <-> NAD+ + 6-Fluorocyclohexadiene-cis,cis-1,2-diol-1-carboxylate  (cytoplasm)
   Genes: COBRAProtein672 [PROKKA_03467] and COBRAProtein673 [PROKKA_03468] and COBRAProtein674 [PROKKA_03469]

3. 3-fluorobenzoate,NADH:oxygen oxidoreductase (1,2-hydroxylating), EC 1.14.12.10
   NADH + Oxygen + H+ + 3-Fluorobenzoate <-> NAD+ + 3-Fluorocyclohexadiene-cis,cis-1,2-diol-1-carboxylate  (cytoplasm)
   Genes: COBRAProtein672 [PROKKA_03467] and COBRAProtein673 [PROKKA_03468] and COBRAProtein674 [PROKKA_03469]

4. 3-fluorocyclohexadiene-cis,cis-1,2-diol-1-carboxylate:NAD+oxidoreductase (decarboxylating), EC 1.3.1.25
   NAD+ + 3-Fluorocyclohexadiene-cis,cis-1,2-diol-1-carboxylate <-> NADH + CO2 + H+ + 3-Fluorocatechol  (cytoplasm)
   Genes: COBRAProtein209 [PROKKA_03466]

5. 3-fluorocatechol:oxygen 1,2-oxidoreductase, EC 1.13.11.1
   Oxygen + 3-Fluorocatechol <-> 2-Fluoro-cis,cis-muconate  (cytoplasm)
   Genes: COBRAProtein210 [PROKKA_02785]

6. 3-fluorobenzoate,NADH:oxygen oxidoreductase (1,2-hydroxylating), EC 1.14.12.10
   NADH + Oxygen + H+ + 3-Fluorobenzoate <-> NAD+ + 5-Fluorocyclohexadiene-cis,cis-1,2-diol-1-carboxylate  (cytoplasm)
   Genes: COBRAProtein672 [PROKKA_03467] and COBRAProtein673 [PROKKA_03468] and COBRAProtein674 [PROKKA_03469]

7. 5-Fluorocyclohexadiene-cis,cis-1,2-diol-1-carboxylate:NAD+oxidoreductase (decarboxylating), EC 1.3.1.25
   NAD+ + 5-Fluorocyclohexadiene-cis,cis-1,2-diol-1-carboxylate <-> NADH + CO2 + H+ + 4-Fluorocatechol  (cytoplasm)
   Genes: COBRAProtein209 [PROKKA_03466]

8. 4-fluorocyclohexadiene-cis,cis-1,2-diol-1-carboxylate:NAD+oxidoreductase (decarboxylating), EC 1.3.1.25
   NAD+ + 4-Fluorocyclohexadiene-cis,cis-1,2-diol-1-carboxylate <-> NADH + CO2 + H+ + 4-Fluorocatechol  (cytoplasm)
   Genes: COBRAProtein209 [PROKKA_03466]

9. 4-fluorocatechol:oxygen 1,2-oxidoreductase, EC 1.13.11.1
   Oxygen + 4-Fluorocatechol <-> 3-Fluoro-cis,cis-muconate  (cytoplasm)
   Genes: COBRAProtein210 [PROKKA_02785]

10. 4-fluoromuconolactone lyase (decyclizing), EC 5.5.1.1
   3-Fluoro-cis,cis-muconate <-> 4-Fluoromuconolactone  (cytoplasm)
   Genes: COBRAProtein675 [PROKKA_02787]

11. 4-fluoromuconolactone lactonohydrolase, EC 3.1.1.45
   H2O + 4-Fluoromuconolactone <-> 2-Maleylacetate + Hydrofluoric acid  (cytoplasm)
   Genes: COBRAProtein574 [PROKKA_02933]

12. 5-fluoromuconolactone lactonohydrolase, EC 3.1.1.45
   H2O + 5-Fluoromuconolactone <-> 2-Maleylacetate + Hydrofluoric acid  (cytoplasm)
   Genes: COBRAProtein574 [PROKKA_02933]

13. 4-fluorobenzoate,NADH:oxygen oxidoreductase (1,2-hydroxylating), EC 1.14.12.10
   NADH + Oxygen + H+ + 4-Fluorobenzoate <-> NAD+ + 4-Fluorocyclohexadiene-cis,cis-1,2-diol-1-carboxylate  (cytoplasm)
   Genes: COBRAProtein672 [PROKKA_03467] and COBRAProtein673 [PROKKA_03468] and COBRAProtein674 [PROKKA_03469]

Genes: COBRAProtein672, COBRAProtein673, COBRAProtein674, COBRAProtein209, COBRAProtein210, COBRAProtein675, COBRAProtein574